# De Novo Triacylglycerol Biosynthesis TG(14:1(9Z)/22:5(4Z,7Z,10Z,13Z,16Z)/20:5(5Z,8Z,11Z,14Z,17Z)) (PW136844)

Organism: Mus musculus
Category: Metabolic
Propagated by homology from PW021932

## Description
A triglyceride (TG, triacylglycerol, TAG, or triacylglyceride) is an ester derived from glycerol and three fatty acids. Triglycerides are the main constituents of body fat in humans and other animals, as well as vegetable fat. They are also present in the blood to enable the bidirectional transference of adipose fat and blood glucose from the liver, and are a major component of human skin oils. (Wikipedia) De novo biosynthesis of triglycerides is also known as the phosphatidic acid pathway, and it is mainly associated with the liver and adipose tissue. All membrane-localized enzymes are coloured dark green in the image. First, dihydroxyacetone phosphate (or glycerone phosphate) from glycolysis is used by the cytosolic enzyme glycerol-3-phosphate dehydrogenase [NAD(+)] to synthesize sn-glycerol 3-phosphate. Second, the mitochondrial outer membrane enzyme glycerol-3-phosphate acyltransferase esterifies an acyl-group to the sn-1 position of sn-glycerol 3-phosphate to form 1-acyl-sn-glycerol 3-phosphate (lysophosphatidic acid or LPA). The next three steps are localized to the endoplasmic reticulum membrane. The enzyme 1-acyl-sn-glycerol-3-phosphate acyltransferase converts LPA into phosphatidic acid (1,2-diacyl-sn-glycerol 3-phosphate) by esterifying an acyl-group to the sn-2 position of the glycerol backbone. Next, magnesium-dependent phosphatidate phosphatase catalyzes the conversion of phosphatidic acid into diacylglycerol. Last, the enzyme diacylglycerol O-acyltransferase synthesizes triacylglycerol from diacylglycerol and a fatty acyl-CoA.

## Proteins
Glycerol-3-phosphate dehydrogenase [NAD(+)], cytoplasmic (Gpd1, P13707); Glycerol-3-phosphate dehydrogenase [NAD(+)], cytoplasmic (Gpd1, Q5DTS5); Glycerol-3-phosphate acyltransferase; 1-acyl-sn-glycerol-3-phosphate acyltransferase

## Genes in the diagram
Gpam, Agpat1, Lpin1, Dgat1

## Metabolites
Coenzyme A; DG(14:1(9Z)/22:5(4Z,7Z,10Z,13Z,16Z)/0:0); Dihydroxyacetone phosphate; Eicosapentaenoyl-CoA; Glycerol 3-phosphate; Hydrogen Ion; LysoPA(14:1(9Z)/0:0); Myristoleoyl-CoA; NAD; NADH; Osbondoyl-CoA; PA(14:1(9Z)/22:5(4Z,7Z,10Z,13Z,16Z)); Phosphate; TG(14:1(9Z)/22:5(4Z,7Z,10Z,13Z,16Z)/20:5(5Z,8Z,11Z,14Z,17Z)); Water

## Reactions among these elements
1. Dihydroxyacetone phosphate + NADH => Glycerol 3-phosphate + NAD; catalyst: Glycerol-3-phosphate dehydrogenase [NAD(+)], cytoplasmic (Gpd1)
2. Myristoleoyl-CoA + Glycerol 3-phosphate => Coenzyme A + LysoPA(14:1(9Z)/0:0); catalyst: Glycerol-3-phosphate acyltransferase (Gpam)
3. LysoPA(14:1(9Z)/0:0) + Osbondoyl-CoA => Coenzyme A + PA(14:1(9Z)/22:5(4Z,7Z,10Z,13Z,16Z)); catalyst: 1-Acyl-sn-glycerol-3-phosphate acyltransferase (Agpat2)
4. PA(14:1(9Z)/22:5(4Z,7Z,10Z,13Z,16Z)) + Water => DG(14:1(9Z)/22:5(4Z,7Z,10Z,13Z,16Z)/0:0) + Phosphate; catalyst: Phosphatidate phosphatase (Lpin1)
5. DG(14:1(9Z)/22:5(4Z,7Z,10Z,13Z,16Z)/0:0) + Eicosapentaenoyl-CoA => TG(14:1(9Z)/22:5(4Z,7Z,10Z,13Z,16Z)/20:5(5Z,8Z,11Z,14Z,17Z)) + Coenzyme A; catalyst: Diacylglycerol O-acyltransferase